iCN718 strain model 470.2911: Glutamate metabolism
Organism: Acinetobacter baumannii strain 470.2911
7 reactions and 13 genes.

- ATP C10H12N5O13P3 + L-Glutamate + Ammonium → ADP C10H12N5O10P2 + L-Glutamine + H+ + Phosphate in the cytosol. Glutamine synthetase (EC 6.3.1.2), encoded by ABAYE1126 or ABAYE1425.
- 2 ATP C10H12N5O13P3 + L-Glutamine + H2O + Bicarbonate → 2 ADP C10H12N5O10P2 + Carbamoyl phosphate + L-Glutamate + 2 H+ + Phosphate in the cytosol. Carbamoyl-phosphate synthase (glutamine-hydrolysing) (EC 6.3.5.5), encoded by carB [ABAYE0800] and ABAYE0801.
- ATP C10H12N5O13P3 + L-Glutamate + TRNA (Glu) → AMP C10H12N5O7P + L-Glutamyl-tRNA(Glu) + Diphosphate in the cytosol. Glutamyl-tRNA synthetase (EC 6.1.1, 6.1.1.17, 6.1.1.24), encoded by ABAYE0277.
- ATP C10H12N5O13P3 + L-Glutamine + L-Glutamyl-tRNA(Gln) + H2O ⇌ ADP C10H12N5O10P2 + L-Glutaminyl-tRNA(Gln) + L-Glutamate + H+ + Phosphate in the cytosol. Glutamyl-tRNA(Gln) amidotransferase (EC 6.3.5.7), encoded by gatB [ABAYE0697] and ABAYE0698 and ABAYE0699.
- ATP C10H12N5O13P3 + L-Glutamine + TRNA(Gln) → AMP C10H12N5O7P + L-Glutaminyl-tRNA(Gln) + Diphosphate in the cytosol. Glutaminyl-tRNA synthetase (EC 6.1.1.18), encoded by ABAYE1455.
- L-Glutamine + H2O → L-Glutamate + Ammonium in the cytosol. Glutaminase (EC 1.4.1.13, 1.4.7.1, 3.5.1.2), encoded by ABAYE2832 or ABAYE2188.
- 2-Oxoglutarate + L-Glutamine + H+ + NADH → 2 L-Glutamate + NAD+ in the cytosol. Glutamate synthase  NADH2 (EC 1.4.1.14), encoded by ABAYE0298 and ABAYE0299.

Genes: ABAYE1126, ABAYE1425, carB, ABAYE0801, ABAYE0277, ABAYE1455, ABAYE2832, ABAYE2188, gatB, ABAYE0698, ABAYE0699, ABAYE0298, ABAYE0299